Generated by homology with MetaCyc database (JunGeng/Microbiota-D3): TCA cycle V (2-oxoglutarate:ferredoxin oxidoreductase)
Organism: Methanosphaera stadtmanae DSM 3091
3 reactions and 6 genes.

reaction | equation | compartment | EC | gene rule | PMID
2-OXOGLUTARATE-SYNTHASE-RXN: 2-oxoglutarate synthase;2-oxoglutarate:acceptor oxidoreductase;2-oxoglutarate:ferredoxin oxidoreductase | 2-oxoglutarate + CoA + 2 Oxidized-ferredoxins ⇌ CO2 + H+ + 2 Reduced-ferredoxins + succinyl-CoA | system | 1.2.7.3 | MSP_RS06895 or MSP_RS06900 or MSP_RS06905 | -
SUCCCOASYN-RXN: succinyl-CoA synthetase (ADP-forming);succinate-CoA ligase;Succinyl-CoA ligase;succinyl-CoA ligase | ATP + CoA + succinate ⇌ ADP + phosphate + succinyl-CoA | system | 6.2.1.5 | sucD or sucC | -
RXN-14971: succinate dehydrogenase (quinone) | ETR-Quinones + succinate → ETR-Quinols + fumarate | system | 1.3.5.1 | tfrA | -